# Triacylglycerol Degradation TG(18:1(11Z)/20:1(11Z)/22:1(13Z)) (SMP0013007, PW013870)

Organism: Arabidopsis thaliana
Category: Metabolic

## Summary
In higher plants, the primary seed storage reserve is triacylglycerol rather than carbohydrates. Thus, triacylglycerol degradation is an important pathway from which plants obtain energy for growth. First, triacylglycerol lipase, an enzyme localized to the oil body (storage vacuole) membrane, catalyzes the conversion of a triglyceride into a 1,2-diglyceride. Second, the predicted enzyme diglyceride lipase (coloured orange in the image) is theorized to catalyze the conversion of a 1,2-diglyceride iinto a 2-acylglycerol. Third, a 2-acylglycerol is spontaneously converted into a 1-monoglyceride. Fourth, acylhydrolase catalyzes the conversion of a 1-monoglyceride into glycerol. Fifth, glycerol kinase catalyzes the conversion of glycerol into glycerol 3-phosphate. Sixth, glycerol-3-phosphate dehydrogenase (coloured dark green in the image), localized to the mitochondrial inner membrane, catalyzes the conversion of glycerol 3-phosphate into glycerone phosphate.

## Steps
1. Water + TG(18:1(11Z)/20:1(11Z)/22:1(13Z)) => DG(18:1(11Z)/20:1(11Z)/0:0) + Hydrogen Ion + Erucic acid; catalyst: triacylglycerol lipase (SDP1); EC 3.1.1.3
2. Water + DG(18:1(11Z)/20:1(11Z)/0:0) => Hydrogen Ion + cis-Vaccenic acid + MG(0:0/20:1(11Z)/0:0); catalyst: diglyceride lipase (?); EC 3.1.1.34/3.1.1.79
3. MG(0:0/20:1(11Z)/0:0) => MG(20:1(11Z)/0:0/0:0); spontaneous
4. Water + MG(20:1(11Z)/0:0/0:0) => Glycerol + Hydrogen Ion + 11Z-Eicosenoic acid; catalyst: acylhydrolase (DSEL); EC 3.1.1.23
5. Glycerol + Adenosine triphosphate <=> Adenosine diphosphate + Hydrogen Ion + Glycerol 3-phosphate; catalyst: glycerol kinase (NHO1); EC 2.7.1.30
6. Transport: Glycerol 3-phosphate [Cytosol] => Glycerol 3-phosphate [Mitochondrial Inner Membrane]; transporter: glycerol 3-phosphate transporter (?)
7. Glycerol 3-phosphate + an electron-transfer quinone => Glycerone phosphate + electron-transfer quinol; catalyst: glycerol-3-phosphate dehydrogenase (SDP6); EC 1.1.5.3

## Linked pathways
diacylglycerol and triacylglycerol biosynthesis via TG(18:1(11Z)/20:1(11Z)/22:1(13Z))

## Proteins
glycerol kinase (NHO1, Q9M8L4); acylhydrolase (DSEL, O49523); glycerol 3-phosphate transporter (?, Z0Z000); glycerol-3-phosphate dehydrogenase (SDP6, Q9SS48); diglyceride lipase (?, Z0Z000); triacylglycerol lipase (SDP1, Q9LZA6)

## Metabolites
11Z-Eicosenoic acid; Adenosine diphosphate; Adenosine triphosphate; DG(18:1(11Z)/20:1(11Z)/0:0); Erucic acid; Glycerol; Glycerol 3-phosphate; Glycerone phosphate; Hydrogen Ion; MG(0:0/20:1(11Z)/0:0); MG(20:1(11Z)/0:0/0:0); TG(18:1(11Z)/20:1(11Z)/22:1(13Z)); Water; an electron-transfer quinone; cis-Vaccenic acid; electron-transfer quinol

## References
PMID 22303259, PMID 21477884, PMID 14756771, PMID 12586344